Cardiolipin Biosynthesis CL(i-13:0/i-24:0/i-20:0/i-19:0) (SMP0060771, PW061721)

Organism: Homo sapiens
Category: Disease

Description:
Cardiolipin (CL) is an important component of the inner mitochondrial membrane where it constitutes about 20% of the total lipid composition. It is essential for the optimal function of numerous enzymes that are involved in mitochondrial energy metabolism. (Wikipedia) Cardiolipin biosynthesis occurs mainly in the mitochondria, but there also exists an alternative synthesis route for CDP-diacylglycerol that takes place in the endoplasmic reticulum. This second route may supplement this pathway. All membrane-localized enzymes are coloured dark green in the image. First, dihydroxyacetone phosphate (or glycerone phosphate) from glycolysis is used by the cytosolic enzyme glycerol-3-phosphate dehydrogenase [NAD(+)] to synthesize sn-glycerol 3-phosphate. Second, the mitochondrial outer membrane enzyme glycerol-3-phosphate acyltransferase esterifies an acyl-group to the sn-1 position of sn-glycerol 3-phosphate to form 1-acyl-sn-glycerol 3-phosphate (lysophosphatidic acid or LPA). Third, the enzyme 1-acyl-sn-glycerol-3-phosphate acyltransferase converts LPA into phosphatidic acid (PA or 1,2-diacyl-sn-glycerol 3-phosphate) by esterifying an acyl-group to the sn-2 position of the glycerol backbone. PA is then transferred to the inner mitochondrial membrane to continue cardiolipin synthesis. Fourth, magnesium-dependent phosphatidate cytidylyltransferase catalyzes the conversion of PA into CDP-diacylglycerol. Fifth, CDP-diacylglycerol--glycerol-3-phosphate 3-phosphatidyltransferase synthesizes phosphatidylglycerophosphate (PGP). Sixth, phosphatidylglycerophosphatase and protein-tyrosine phosphatase dephosphorylates PGP to form phosphatidylglycerol (PG). Last, cardiolipin synthase catalyzes the synthesis of cardiolipin by transferring a phosphatidyl group from a second CDP-diacylglycerol to PG. It requires a divalent metal cation cofactor. Newly synthesized cardiolipins undergo remodeling, a process carried out by the enzyme tafazzin. A mutated tafazzin gene disrupts this post-synthetic remodeling and causes Barth syndrome (BTHS), an X-linked human disease (PMID: 16973164). BTHS patients seem to lack acyl specificity and consequently, many potential cardiolipin species can exist (PMID: 16226238).

Steps:
1. NADH + Dihydroxyacetone phosphate + Hydrogen Ion => NAD + Glycerol 3-phosphate; catalyst: Glycerol-3-phosphate dehydrogenase [NAD(+)], cytoplasmic (GPD1)
2. Isotridecanoyl-CoA + Glycerol 3-phosphate => Coenzyme A + LPA(i-13:0/0:0); catalyst: Glycerol-3-phosphate acyltransferase 1, mitochondrial (GPAM)
3. Isotetracosanoyl-CoA + LPA(i-13:0/0:0) => Coenzyme A + PA(i-13:0/i-24:0); catalyst: 1-acyl-sn-glycerol-3-phosphate acyltransferase epsilon (AGPAT5)
4. Cytidine triphosphate + PA(i-13:0/i-24:0) => CDP-DG(i-13:0/i-24:0) + Pyrophosphate; catalyst: Phosphatidate cytidylyltransferase 2 (CDS2); EC 2.7.7.41
5. CDP-DG(i-13:0/i-24:0) + Glycerol 3-phosphate => Cytidine monophosphate + PGP(i-13:0/i-24:0); catalyst: CDP-diacylglycerol--glycerol-3-phosphate 3-phosphatidyltransferase, mitochondrial (PGS1); EC 2.7.8.5
6. Water + PGP(i-13:0/i-24:0) => PG(i-13:0/i-24:0) + Phosphate; catalyst: Phosphatidylglycerophosphatase and protein-tyrosine phosphatase 1 (PTPMT1)
7. CDP-DG(i-20:0/i-19:0) + PG(i-13:0/i-24:0) => CL(i-13:0/i-24:0/i-20:0/i-19:0) + Cytidine monophosphate; catalyst: Cardiolipin synthase (CRLS1)

Linked pathways:
Glycolysis via Dihydroxyacetone phosphate

Proteins:
Phosphatidate cytidylyltransferase 2 (CDS2, O95674); Cardiolipin synthase (CRLS1, Q9UJA2); CDP-diacylglycerol--glycerol-3-phosphate 3-phosphatidyltransferase, mitochondrial (PGS1, Q32NB8); Glycerol-3-phosphate acyltransferase 1, mitochondrial (GPAM, Q9HCL2); Glycerol-3-phosphate dehydrogenase [NAD(+)], cytoplasmic (GPD1, P21695); Phosphatidylglycerophosphatase and protein-tyrosine phosphatase 1 (PTPMT1, Q8WUK0); 1-acyl-sn-glycerol-3-phosphate acyltransferase epsilon (AGPAT5, Q9NUQ2)

Metabolites:
CDP-DG(i-13:0/i-24:0); CDP-DG(i-20:0/i-19:0); CL(i-13:0/i-24:0/i-20:0/i-19:0); Coenzyme A; Cytidine monophosphate; Cytidine triphosphate; Dihydroxyacetone phosphate; Glycerol 3-phosphate; Hydrogen Ion; Isotetracosanoyl-CoA; Isotridecanoyl-CoA; LPA(i-13:0/0:0); NAD; NADH; PA(i-13:0/i-24:0); PG(i-13:0/i-24:0); PGP(i-13:0/i-24:0); Phosphate; Pyrophosphate; Water

References:
PMID 16678169, PMID 21173190, PMID 22409430, PMID 18238778, PMID 16460752, PMID 24549054, PMID 7772607, PMID 14702039, PMID 17974005